Alanine, aspartate and glutamate metabolism - Ehrlichia ruminantium Welgevonden (South Africa)
KEGG pathway eru00250
Organism: Ehrlichia ruminantium Welgevonden (South Africa) (Prokaryotes > Bacteria > Alphaproteobacteria > Ehrlichia)
Derived from the reference map by orthology, which does not show that the pathway is active here.
Class: Metabolism > Amino acid metabolism

## Reactions
- L-Glutamate <=> Ammonia + 2-Oxoglutarate. L-Glutamate + NAD+ + H2O <=> 2-Oxoglutarate + Ammonia + NADH + H+ (R00243, EC 1.4.1.2). Catalysed by glutamate dehydrogenase: Erum3230.
- L-Glutamate => L-Glutamine. ATP + L-Glutamate + Ammonia <=> ADP + Orthophosphate + L-Glutamine (R00253, EC 6.3.1.2). Catalysed by glutamine synthetase: glnA (Erum0610), Erum1480.
- L-Glutamine => Ammonia + L-Glutamate. L-Glutamine + H2O <=> L-Glutamate + Ammonia (R00256, EC 3.5.1.2, 6.3.5.5). Catalysed by carbamoyl-phosphate synthase large subunit: carB (Erum6310); carbamoyl-phosphate synthase small subunit: carA (Erum5170); phosphoribosylformylglycinamidine synthase subunit PurQ / glutaminase: possible_purQ (Erum6450).
- L-Glutamine => Carbamoyl phosphate. 2 ATP + L-Glutamine + HCO3- + H2O <=> 2 ADP + Orthophosphate + L-Glutamate + Carbamoyl phosphate (R00575, EC 6.3.5.5). Catalysed by carbamoyl-phosphate synthase large subunit: carB; carbamoyl-phosphate synthase small subunit: carA.
- L-Glutamine => 5-Phosphoribosylamine. 5-Phosphoribosylamine + Diphosphate + L-Glutamate <=> L-Glutamine + 5-Phospho-alpha-D-ribose 1-diphosphate + H2O (R01072, EC 2.4.2.14). Catalysed by amidophosphoribosyltransferase: purF (Erum0900).
- (S)-1-Pyrroline-5-carboxylate <=> L-Glutamate. (S)-1-Pyrroline-5-carboxylate + NAD+ + 2 H2O <=> L-Glutamate + NADH + H+ (R00707, EC 1.2.1.88). Catalysed by RHH-type transcriptional regulator, proline utilization regulon repressor / proline dehydrogenase / delta 1-pyrroline-5-carboxylate dehydrogenase: putA (Erum3850).
- (S)-1-Pyrroline-5-carboxylate <=> L-Glutamate. (S)-1-Pyrroline-5-carboxylate + NADP+ + 2 H2O <=> L-Glutamate + NADPH + H+ (R00708, EC 1.2.1.88). Catalysed by RHH-type transcriptional regulator, proline utilization regulon repressor / proline dehydrogenase / delta 1-pyrroline-5-carboxylate dehydrogenase: putA.
- L-Aspartate <=> Oxaloacetate. L-Aspartate + 2-Oxoglutarate <=> Oxaloacetate + L-Glutamate (R00355, EC 2.6.1.1). Catalysed by aspartate aminotransferase: aatA (Erum3490).
- L-Aspartate => N6-(1,2-Dicarboxyethyl)-AMP. GTP + IMP + L-Aspartate <=> GDP + Orthophosphate + N6-(1,2-Dicarboxyethyl)-AMP (R01135, EC 6.3.4.4). Catalysed by adenylosuccinate synthase: purA (Erum5630).
- N6-(1,2-Dicarboxyethyl)-AMP => Fumarate. N6-(1,2-Dicarboxyethyl)-AMP <=> Fumarate + AMP (R01083, EC 4.3.2.2). Catalysed by adenylosuccinate lyase: purB (Erum2460).
- L-Aspartate => N-Carbamoyl-L-aspartate. Carbamoyl phosphate + L-Aspartate <=> Orthophosphate + N-Carbamoyl-L-aspartate (R01397, EC 2.1.3.2). Catalysed by aspartate carbamoyltransferase catalytic subunit: pyrB (Erum4250).
- L-Aspartate => N-(L-Arginino)succinate. ATP + L-Citrulline + L-Aspartate <=> AMP + Diphosphate + N-(L-Arginino)succinate (R01954, EC 6.3.4.5). Catalysed by argininosuccinate synthase: argG (Erum3770).
- N-(L-Arginino)succinate => Fumarate. N-(L-Arginino)succinate <=> Fumarate + L-Arginine (R01086, EC 4.3.2.1). Catalysed by argininosuccinate lyase: argH (Erum1830).
